Glycolysis/gluconeogenesis in Salmonella enterica subsp enterica serovar Enteritidis str 648905 5 18
Subsystem of AGORA2 Salmonella enterica subsp enterica serovar Enteritidis str 648905 5 18, a genome-scale metabolic model of Salmonella enterica subsp enterica serovar Enteritidis str 648905 5 18, version 2.01. It holds 38 reactions and 61 genes.

- H2O + Salicin 6-phosphate => 2-(Hydroxymethyl)phenol + D-Glucose 6-phosphate in the cytosol. 6-phospho-beta-glucosidase (EC 3.2.1.86), encoded by WP_001270471.1 or WP_000078780.1 or WP_001230141.1 or SEEE5518_RS35450.
- D-Glucose 6-phosphate <=> beta-D-glucose 6-phosphate in the cytosol. alpha-D-Glucose 6-phosphate ketol-isomerase (EC 5.3.1.9), encoded by SEEE5518_RS39015 or WP_000790036.1.
- beta-D-glucose 6-phosphate <=> D-Fructose 6-phosphate in the cytosol. beta-D-Glucose 6-phosphate ketol-isomerase (EC 5.3.1.9), encoded by WP_000790036.1 or SEEE5518_RS39015.
- ATP + D-Fructose 6-phosphate => ADP + D-Fructose 1,6-bisphosphate + H+ in the cytosol. Phosphofructokinase (EC 2.7.1.11), encoded by 984228.3.1588_23.peg or 984228.3.1877_22.peg.
- D-Fructose 1,6-bisphosphate <=> Dihydroxyacetone phosphate + Glyceraldehyde 3-phosphate in the cytosol. Fructose-Bisphosphate Aldolase (EC 4.1.2.13), encoded by 984228.3.2425_5.peg or 984228.3.922_4.peg.
- Dihydroxyacetone phosphate <=> Glyceraldehyde 3-phosphate in the cytosol. Triose-Phosphate Isomerase (EC 5.3.1.1), encoded by 984228.3.1857_45.peg.
- Glyceraldehyde 3-phosphate + NAD+ + phosphate <=> 3-Phospho-D-glyceroyl phosphate + H+ + NADH in the cytosol. Glyceraldehyde-3-Phosphate Dehydrogenase (EC 1.2.1.12, 1.2.1.59), no gene assigned.
- 3-Phospho-D-glyceroyl phosphate + H2O => 3-Phospho-D-glycerate + H+ + phosphate in the cytosol. Acylphosphatase (EC 3.6.1.7), encoded by SEEE5518_RS29510.
- 3-Phospho-D-glycerate + ATP <=> 3-Phospho-D-glyceroyl phosphate + ADP in the cytosol. Phosphoglycerate Kinase (EC 2.7.2.3), encoded by 984228.3.2424_30.peg.
- 3-Phospho-D-glyceroyl phosphate <=> 2,3-bisphosphonato-D-glycerate(5-) + H+ in the cytosol. Diphosphoglyceromutase (EC 5.4.2.4), encoded by SEEE5518_RS28645 or WP_001103643.1 or SEEE5518_RS28540.
- Glyceraldehyde 3-phosphate + NADP+ + phosphate <=> 3-Phospho-D-glyceroyl phosphate + H+ + NADPH in the cytosol. D-Glyceraldehyde-3-phosphate:NADP+ oxidoreductase(phosphorylating) (EC 1.2.1.13, 1.2.1.59), encoded by 984228.3.3259_12.peg.
- D-Glycerate 2-phosphate <=> 3-Phospho-D-glycerate in the cytosol. Phosphoglycerate Mutase (EC 5.4.2.1, 5.4.2.11, 5.4.2.12), encoded by 984228.3.1410_33.peg or 984228.3.3946_33.peg or 984228.3.4582_34.peg.
- D-Fructose 1,6-bisphosphate + H2O => D-Fructose 6-phosphate + phosphate in the cytosol. Fructose-Bisphosphatase (EC 3.1.3.11), encoded by 984228.3.1853_10.peg or 984228.3.3002_8.peg.
- D-Glucose 6-phosphate <=> D-Fructose 6-phosphate in the cytosol. Glucose-6-Phosphate Isomerase (EC 5.3.1.9), encoded by 984228.3.3200_27.peg.
- D-Glucose 1-phosphate <=> D-Glucose 6-phosphate in the cytosol. Phosphoglucomutase (EC 5.4.2.2, 5.4.2.5, 5.4.2.8), no gene assigned.
- H2O + Salicin 6-phosphate => 2-(Hydroxymethyl)phenol + beta-D-glucose 6-phosphate in the cytosol. Salicin 6 phosphate glucohydrolase (EC 3.2.1.86), encoded by (WP_001230141.1 or SEEE5518_RS35450 or WP_000078780.1 or WP_001270471.1) or (WP_001230141.1 or SEEE5518_RS35450 or WP_001270471.1 or WP_000078780.1).
- Arbutin 6-phosphate + H2O => D-Glucose 6-phosphate + Hydroquinone in the cytosol. Arbutin 6-phosphate glucohydrolase (EC 3.2.1.86), encoded by WP_001270471.1 or WP_000078780.1 or WP_001230141.1 or SEEE5518_RS35450.
- Arbutin 6-phosphate + H2O => beta-D-glucose 6-phosphate + Hydroquinone in the cytosol. Arbutin 6-phosphate glucohydrolase (EC 3.2.1.86), encoded by (WP_001270471.1 or WP_000078780.1 or WP_001230141.1 or SEEE5518_RS35450) or (SEEE5518_RS35450 or WP_001230141.1 or WP_001270471.1 or WP_000078780.1).
- Ethanol + NAD+ <=> Acetaldehyde + H+ + NADH in the cytosol. alcohol dehydrogenase (ethanol) (EC 1.1.1.1, 1.1.1.71), encoded by (SEEE5518_RS37840 or SEEE5518_RS34585 or SEEE5518_RS33580 or WP_000645184.1 or WP_000864924.1 or WP_000152558.1) or (WP_000645184.1 or SEEE5518_RS34585 or SEEE5518_RS33580 or SEEE5518_RS37840 or WP_000152558.1 or WP_000864924.1).
- Acetaldehyde + H2O + NAD+ => Acetate + 2 H+ + NADH in the cytosol. Aldehyde Dehydrogenase (Acetaldehyde, NAD) (EC 1.2.1.3, 1.2.1.5), encoded by WP_001286397.1 or WP_000183988.1 or WP_001097684.1 or SEEE5518_RS35060 or WP_000153505.1.
- Acetate + ATP + CoA => Acetyl-CoA + AMP + Diphosphate in the cytosol. Acetyl Coenzyme A Synthetase (EC 6.2.1.1), encoded by SEEE5518_RS38760 or WP_000083871.1.
- S-Acetyldihydrolipoamide + CoA <=> Acetyl-CoA + dihydrolipoamide in the cytosol. pyruvate dehydrogenase (dihydrolipoamide) reversible (EC 2.3.1.12), encoded by SEEE5518_RS25775.
- dihydrolipoamide + NAD+ => H+ + lipoamide + NADH in the cytosol. pyruvate dehydrogenase (dihydrolipoamide dehydrogenase) (EC 1.8.1.4), encoded by SEEE5518_RS41720 or WP_000972965.1.
- Acetaldehyde + Thiamine diphosphate <=> Hydroxy ethyl Thiamin diphosphate in the cytosol. Thiamin diphosphate carboxylase, encoded by SEEE5518_RS27110 or SEEE5518_RS27110.
- D-Glyceraldehyde + H2O + NAD+ => D-glycerate + 2 H+ + NADH in the cytosol. aldehyde dehydrogenase D glyceraldehyde NAD, encoded by WP_000183988.1 or WP_001286397.1 or WP_000153505.1 or SEEE5518_RS35060 or WP_001097684.1.
- 6-Phospho-beta-D-glucosyl-(1,4)-D-glucose + H2O => D-Glucose 6-phosphate + D-glucose in the cytosol. 6-phospho-beta-glucosidase (EC 3.2.1.86), encoded by (WP_001230141.1 or SEEE5518_RS35450 or WP_000078780.1 or WP_001270471.1) or (WP_001270471.1 or WP_000078780.1 or SEEE5518_RS35450 or WP_001230141.1).
- beta D-glucose <=> D-glucose in the cytosol. aldose 1-epimerase (glucose), reversible (EC 5.1.3.3), encoded by (WP_001675324.1 or SEEE5518_RS30615) or SEEE5518_RS30600.
- ATP + D-glucose => ADP + D-Glucose 6-phosphate + H+ in the cytosol. Hexokinase (D-Glucose:ATP) (EC 2.7.1.1, 2.7.1.2), encoded by SEEE5518_RS27120 or WP_000170380.1.
- D-Glycerate 2-phosphate <=> H2O + Phosphoenolpyruvate in the cytosol. Enolase (EC 4.2.1.11), encoded by 984228.3.2556_3.peg.
- ADP + H+ + Phosphoenolpyruvate => ATP + Pyruvate in the cytosol. Pyruvate Kinase (EC 2.7.1.40), encoded by 984228.3.1534_36.peg or 984228.3.3462_36.peg.
- L-lactate + NAD+ <=> H+ + NADH + Pyruvate in the cytosol. L-Lactate Dehydrogenase (EC 1.1.1.27), encoded by SEEE5518_RS45315 or SEEE5518_RS45315.
- ATP + H2O + Pyruvate => AMP + 2 H+ + Phosphoenolpyruvate + phosphate in the cytosol. phosphoenolpyruvate synthase (EC 2.7.9.2), encoded by SEEE5518_RS31375 or WP_000069336.1.
- ATP + D-Fructose 1-phosphate => ADP + D-Fructose 1,6-bisphosphate + H+ in the cytosol. fructose-1-phosphate kinase (EC 2.7.1.56), encoded by ((WP_000091249.1 or SEEE5518_RS28060) and unknown gene) or (SEEE5518_RS30610 or WP_001049364.1).
- D-Glucose 1-phosphate + H2O => D-glucose + phosphate in the cytosol. Glucose-1-phosphatase, irreversible, encoded by WP_000965695.1.
- ATP + D-Glucose 1-phosphate + H+ => ADP alpha-D-glucoside(2-) + Diphosphate in the cytosol. glucose-1-phosphate adenylyltransferase (EC 2.7.7.27), encoded by unknown gene and (SEEE5518_RS44520 or WP_000253995.1).
- ATP + beta D-glucose => ADP + beta-D-glucose 6-phosphate + H+ in the cytosol. ATPD-glucose 6-phosphotransferase (EC 2.7.1.1), encoded by WP_000170380.1 or SEEE5518_RS27120.
- 3-Phospho-D-erythronate <=> H2O + Phosphoenol-4-deoxy-3-tetrulosonate in the cytosol. 3-Phospho-D-erythronate hydro-lyase, encoded by WP_001255563.1 or SEEE5518_RS27715.
- ATP + D-Tagatose 6-phosphate => ADP + H+ + D-Tagatose 1,6-biphosphate in the cytosol. Phosphofructokinase (EC 2.7.1.11), encoded by (unknown gene and (WP_000091249.1 or SEEE5518_RS28060)) or SEEE5518_RS32810 or (SEEE5518_RS30610 or WP_001049364.1).